A KEGG organism pathway
Organism: Ursus arctos (brown bear) (Eukaryotes > Animals > Mammals > Carnivora) (part 2 of 3)
Projected from a reference pathway through KEGG orthologs, so not all of it need apply to this organism.

## Further reactions
Oxaloacetate <=> Phosphoenolpyruvate. GTP + Oxaloacetate <=> GDP + Phosphoenolpyruvate + CO2 (R00431, EC 4.1.1.32). Catalysed by phosphoenolpyruvate carboxykinase (GTP): PCK2 (113246063), PCK1 (113258758).
Oxaloacetate <=> Phosphoenolpyruvate. ITP + Oxaloacetate <=> IDP + Phosphoenolpyruvate + CO2 (R00726, EC 4.1.1.32). Catalysed by phosphoenolpyruvate carboxykinase (GTP): PCK2, PCK1.
Sinapyl alcohol <=> Syringyl lignin (R03919, EC 1.11.1.7). Catalysed by peroxiredoxin 6: PRDX6 (113262820).
3,4-Dihydroxy-L-phenylalanine <=> Dopamine. 3,4-Dihydroxy-L-phenylalanine <=> Dopamine + CO2 (R02080, EC 4.1.1.28). Catalysed by aromatic-L-amino-acid/L-tryptophan decarboxylase: DDC.
Dopamine <=> 3,4-Dihydroxyphenylacetaldehyde. Dopamine + H2O + Oxygen <=> 3,4-Dihydroxyphenylacetaldehyde + Ammonia + Hydrogen peroxide (R04300, EC 1.4.3.21, 1.4.3.4). Catalysed by monoamine oxidase: 113265899, MAOB (113265900); primary-amine oxidase: AOC2 (113250055), 113265394, 130541815.
L-Tyrosine <=> 3-(4-Hydroxyphenyl)pyruvate. L-Tyrosine + H2O + Oxygen <=> 3-(4-Hydroxyphenyl)pyruvate + Ammonia + Hydrogen peroxide (R00729, EC 1.4.3.2). Catalysed by L-amino-acid oxidase: IL4I1 (113243274), 113254224.
L-Tyrosine <=> 3,4-Dihydroxy-L-phenylalanine. L-Tyrosine + Oxygen <=> 3,4-Dihydroxy-L-phenylalanine + H2O (R00731, EC 1.14.18.1). Catalysed by tyrosinase: TYR (113269420).
L-Tyrosine <=> 3-(4-Hydroxyphenyl)pyruvate. L-Tyrosine + 2-Oxoglutarate <=> 3-(4-Hydroxyphenyl)pyruvate + L-Glutamate (R00734, EC 2.6.1.1, 2.6.1.5). Catalysed by tyrosine aminotransferase: TAT; aspartate aminotransferase, cytoplasmic: GOT1, GOT1L1; aspartate aminotransferase, mitochondrial: GOT2.
L-Tyrosine <=> Tyramine. L-Tyrosine <=> Tyramine + CO2 (R00736, EC 4.1.1.28). Catalysed by aromatic-L-amino-acid/L-tryptophan decarboxylase: DDC.
Tyramine <=> Dopamine. Tyramine + Oxygen + NADH + H+ <=> Dopamine + NAD+ + H2O (R02383, EC 1.14.18.1). Catalysed by tyrosinase: TYR.
L-Tyrosine <=> 3,4-Dihydroxy-L-phenylalanine. L-Tyrosine + Tetrahydrobiopterin + Oxygen <=> 3,4-Dihydroxy-L-phenylalanine + 4a-Hydroxytetrahydrobiopterin (R07212, EC 1.14.16.2). Catalysed by tyrosine 3-monooxygenase: TH (113243914).
Coniferyl alcohol <=> Guaiacyl lignin (R02596, EC 1.11.1.7). Catalysed by peroxiredoxin 6: PRDX6.
4-Coumaryl alcohol <=> p-Hydroxyphenyl lignin (R04007, EC 1.11.1.7). Catalysed by peroxiredoxin 6: PRDX6.
Dimethylallyl diphosphate <=> tRNA containing 6-isopentenyladenosine. Dimethylallyl diphosphate + tRNA adenine <=> Diphosphate + tRNA containing 6-isopentenyladenosine (R01122, EC 2.5.1.75). Catalysed by tRNA dimethylallyltransferase: TRIT1 (113268241).
Menaquinone <=> Menaquinol. Menaquinone + H+ + NADH <=> Menaquinol + NAD+ (R02964, EC 1.6.5.2). Catalysed by NAD(P)H dehydrogenase (quinone): NQO1 (113252434).
Menaquinol <=> 2,3-Epoxymenaquinone. 2,3-Epoxymenaquinone + Gla protein + H2O <=> Menaquinol + Gla protein precursor + CO2 + Oxygen (R09991, EC 4.1.1.90). Catalysed by vitamin K-dependent gamma-carboxylase: GGCX (113243151).
Menaquinone <=> 2,3-Epoxymenaquinone. 2,3-Epoxymenaquinone + Dithiothreitol <=> Menaquinone + Oxidized dithiothreitol + H2O (R09992, EC 1.17.4.4). Catalysed by vitamin-K-epoxide reductase (warfarin-sensitive): VKORC1 (113267716), VKORC1L1 (113267747).
Phylloquinol <=> Phylloquinone. Phylloquinone + NADH + H+ <=> Phylloquinol + NAD+ (R03816, EC 1.6.5.2). Catalysed by NAD(P)H dehydrogenase (quinone): NQO1.
Phylloquinone <=> Vitamin K1 epoxide. Phylloquinone + Oxidized dithiothreitol + H2O <=> Vitamin K1 epoxide + Dithiothreitol (R03511, EC 1.17.4.4). Catalysed by vitamin-K-epoxide reductase (warfarin-sensitive): VKORC1, VKORC1L1.
Phylloquinol <=> Vitamin K1 epoxide. Gla protein + Vitamin K1 epoxide + H2O <=> Gla protein precursor + Phylloquinol + CO2 + Oxygen (R05144, EC 4.1.1.90). Catalysed by vitamin K-dependent gamma-carboxylase: GGCX.
L-Histidine <=> Histamine. L-Histidine <=> Histamine + CO2 (R01167, EC 4.1.1.22). Catalysed by histidine decarboxylase: HDC (113269608).
2-Oxoglutarate <=> Succinyl-CoA. 2-Oxoglutarate + CoA + NAD+ <=> Succinyl-CoA + CO2 + NADH + H+ (R08549, EC 1.2.1.105). Catalysed by 2-oxoglutarate dehydrogenase E1 component: OGDHL (113243114), OGDH (113257822); dihydrolipoyl dehydrogenase: DLD; 2-oxoglutarate dehydrogenase E2 component (dihydrolipoamide succinyltransferase): DLST (113270325).
L-Glutamate <=> L-Glutamyl 5-phosphate. ATP + L-Glutamate <=> ADP + L-Glutamyl 5-phosphate (R00239, EC 2.7.2.11). Catalysed by delta-1-pyrroline-5-carboxylate synthetase: ALDH18A1 (113251756).
L-Glutamate <=> N-Acetyl-L-glutamate. Acetyl-CoA + L-Glutamate <=> CoA + N-Acetyl-L-glutamate (R00259, EC 2.3.1.1). Catalysed by N-acetylglutamate synthase: NAGS (113265368).
Uroporphyrinogen I <=> Coproporphyrinogen I. Uroporphyrinogen I <=> Coproporphyrinogen I + 4 CO2 (R04972, EC 4.1.1.37). Catalysed by uroporphyrinogen decarboxylase: UROD.
Coproporphyrinogen III <=> Coproporphyrin III. Coproporphyrinogen III + 3 Oxygen <=> Coproporphyrin III + 3 Hydrogen peroxide (R04178, EC 1.3.3.15). Catalysed by protoporphyrinogen/coproporphyrinogen III oxidase: PPOX.
Heme <=> Biliverdin. Heme + 3 [Reduced NADPH---hemoprotein reductase] + 3 Oxygen <=> Biliverdin + CO + Fe2+ + 3 [Oxidized NADPH---hemoprotein reductase] + 3 H2O (R00311, EC 1.14.14.18). Catalysed by heme oxygenase 1: HMOX1 (113256008); heme oxygenase 2: HMOX2 (113270845).
Heme <=> Heme O. Heme + H2O + trans,trans-Farnesyl diphosphate <=> Heme O + Diphosphate (R07411, EC 2.5.1.141). Catalysed by heme o synthase: 113271230.
Heme O <=> Heme A. Heme O + H2O + 2 Acceptor <=> Heme A + 2 Reduced acceptor (R07412, EC 1.17.99.9). Catalysed by heme a synthase: COX15 (113251817).
3-Phospho-D-glycerate <=> 3-Phospho-D-glyceroyl phosphate. ATP + 3-Phospho-D-glycerate <=> ADP + 3-Phospho-D-glyceroyl phosphate (R01512, EC 2.7.2.3). Catalysed by phosphoglycerate kinase: PGK1 (113242147), PGK2 (113261018).
3-Phospho-D-glycerate <=> 3-Phosphonooxypyruvate. 3-Phospho-D-glycerate + NAD+ <=> 3-Phosphonooxypyruvate + NADH + H+ (R01513, EC 1.1.1.95). Catalysed by D-3-phosphoglycerate dehydrogenase / 2-oxoglutarate reductase: PHGDH (113244360).
L-Serine <=> Pyruvate. L-Serine <=> Pyruvate + Ammonia (R00220, EC 4.3.1.17, 4.3.1.19). Catalysed by L-serine/L-threonine ammonia-lyase: SDS (113266997), SDSL (113266998).
L-Serine <=> O-Phospho-L-serine. O-Phospho-L-serine + H2O <=> L-Serine + Orthophosphate (R00582, EC 3.1.3.3). Catalysed by phosphoserine phosphatase: PSPH (113267735).
O-Phospho-L-serine <=> 3-Phosphonooxypyruvate. O-Phospho-L-serine + 2-Oxoglutarate <=> 3-Phosphonooxypyruvate + L-Glutamate (R04173, EC 2.6.1.52). Catalysed by phosphoserine aminotransferase: PSAT1 (113269827).
L-Serine <=> L-Cysteine. L-Serine + Hydrogen sulfide <=> L-Cysteine + H2O (R00891, EC 4.2.1.22). Catalysed by cystathionine beta-synthase: CBS (113254145).
L-Serine <=> L-Cystathionine. L-Serine + L-Homocysteine <=> L-Cystathionine + H2O (R01290, EC 4.2.1.22). Catalysed by cystathionine beta-synthase: CBS.
L-Cystathionine <=> L-Cysteine. L-Cystathionine + H2O <=> L-Cysteine + Ammonia + 2-Oxobutanoate (R01001, EC 4.4.1.1). Catalysed by cystathionine gamma-lyase: CTH (113254538).
L-Cystathionine <=> L-Homocysteine. L-Cystathionine + H2O <=> L-Homocysteine + Ammonia + Pyruvate (R01286, EC 4.4.1.13). Catalysed by kynurenine---oxoglutarate transaminase / cysteine-S-conjugate beta-lyase / glutamine---phenylpyruvate transaminase: KYAT3 (113254441), KYAT1 (113266490).
L-Homocysteine <=> L-Methionine. 5-Methyltetrahydrofolate + L-Homocysteine <=> Tetrahydrofolate + L-Methionine (R00946, EC 2.1.1.13). Catalysed by 5-methyltetrahydrofolate--homocysteine methyltransferase: MTR (113258942).
2-Oxo-5-methylthiopentanoic acid <=> Homomethionine. 2-Oxo-5-methylthiopentanoic acid + L-Amino acid <=> Homomethionine + 2-Oxo acid (R08622, EC 2.6.1.-). Catalysed by branched-chain amino acid aminotransferase: BCAT2, BCAT1.
L-Homocysteine <=> L-Methionine. Betaine + L-Homocysteine <=> N,N-Dimethylglycine + L-Methionine (R02821, EC 2.1.1.5). Catalysed by betaine-homocysteine S-methyltransferase: BHMT (113255170).
L-Homocysteine <=> L-Methionine. S-Methyl-L-methionine + L-Homocysteine <=> 2 L-Methionine (R11063, EC 2.1.1.10). Catalysed by homocysteine S-methyltransferase: BHMT2 (113255171).
D-Glycerate <=> 2-Phospho-D-glycerate. D-Glycerate + ATP <=> 2-Phospho-D-glycerate + ADP (R08572, EC 2.7.1.165). Catalysed by glycerate 2-kinase: GLYCTK (113256948).
2-Phospho-D-glycerate <=> Phosphoenolpyruvate. 2-Phospho-D-glycerate <=> Phosphoenolpyruvate + H2O (R00658, EC 4.2.1.11). Catalysed by enolase 1/2/3: ENO2 (113257953), ENO1 (113270547), ENO3 (113271065); enolase 4: ENO4 (113251973).
2-Phospho-D-glycerate <=> 3-Phospho-D-glycerate (R01518, EC 5.4.2.11). Catalysed by 2,3-bisphosphoglycerate-dependent phosphoglycerate mutase: PGAM1 (113251781), PGAM2 (113257974); bisphosphoglycerate/phosphoglycerate mutase: BPGM (113264369).
Ammonia <=> L-Glutamine. L-Glutamine + H2O <=> L-Glutamate + Ammonia (R00256, EC 3.5.1.2, 6.3.5.5). Catalysed by glutaminase: GLS (113250653), GLS2 (113256415); carbamoyl-phosphate synthase / aspartate carbamoyltransferase / dihydroorotase: CAD.
L-Proline <=> (S)-1-Pyrroline-5-carboxylate. L-Proline + NAD+ <=> (S)-1-Pyrroline-5-carboxylate + NADH + H+ (R01248, EC 1.5.1.2). Catalysed by pyrroline-5-carboxylate reductase: PYCR1 (113244492), PYCR3 (113247664), PYCR2 (113262916).
L-Proline <=> (S)-1-Pyrroline-5-carboxylate. L-Proline + NADP+ <=> (S)-1-Pyrroline-5-carboxylate + NADPH + H+ (R01251, EC 1.5.1.2). Catalysed by pyrroline-5-carboxylate reductase: PYCR1, PYCR3, PYCR2.
L-Proline <=> (S)-1-Pyrroline-5-carboxylate. L-Proline + Quinone <=> (S)-1-Pyrroline-5-carboxylate + Hydroquinone (R01253, EC 1.5.5.2). Catalysed by proline dehydrogenase: PRODH (113245930).
ATP + Glycerol <=> ADP + sn-Glycerol 3-phosphate (R00847, EC 2.7.1.30). Catalysed by glycerol kinase: GK2 (113263232), GK (113265832).
ATP + Glycerone <=> ADP + Glycerone phosphate (R01011, EC 2.7.1.29). Catalysed by triose/dihydroxyacetone kinase / FAD-AMP lyase (cyclizing): TKFC (113246914).
ADP <=> ATP. ATP + H2O <=> ADP + Orthophosphate (R00086, EC 3.6.1.15, 3.6.1.5, 3.6.1.-). Catalysed by adenosinetriphosphatase: ENTPD2 (113248650); apyrase: 113248403, ENTPD8 (113248440), ENTPD1 (113251758), ENTPD3 (113253806); nucleoside-triphosphatase: NTPCR (113259022).
ATP + 1-Acylglycerol <=> ADP + 1-Acyl-sn-glycerol 3-phosphate (R02757, EC 2.7.1.94). Catalysed by acylglycerol kinase: AGK (113265214).
Links 1-Acylglycerol and Glycerol. 1-Acylglycerol + H2O <=> Glycerol + Fatty acid (R01351, EC 3.1.1.23). Catalysed by acylglycerol lipase: MGLL (113257268); abhydrolase domain-containing protein 16A: ABHD16A (113243729).
Links Glycerol and D-Glyceraldehyde. Glycerol + NAD+ <=> D-Glyceraldehyde + NADH + H+ (R01036, EC 1.1.1.21). Catalysed by aldehyde reductase: AKR1B1 (113264345).
Links D-Glyceraldehyde and D-Glycerate. D-Glyceraldehyde + NAD+ + H2O <=> D-Glycerate + NADH + H+ (R01752, EC 1.2.1.3). Catalysed by aldehyde dehydrogenase (NAD+): ALDH16A1, ALDH1B1, ALDH2, ALDH3A2; aldehyde dehydrogenase family 9 member A1: ALDH9A1; aldehyde dehydrogenase family 7 member A1: ALDH7A1.
Links Glycerol and Triacylglycerol. Glycerol + Fatty acid <=> Triacylglycerol (R01350, EC 3.1.1.34). Catalysed by lipoprotein lipase: LPL (113270022).
Links Triacylglycerol and 1,2-Diacyl-sn-glycerol. Triacylglycerol + H2O <=> 1,2-Diacyl-sn-glycerol + Fatty acid (R02250, EC 3.1.1.3). Catalysed by bile salt-stimulated lipase: CEL (113266554); pancreatic triacylglycerol lipase: PNLIP (113251668); pancreatic lipase-related protein 1: PNLIPRP1 (113251669); pancreatic lipase-related protein 2: 113251670; pancreatic lipase-related protein 3: PNLIPRP3 (113251667); gastric triacylglycerol lipase: LIPF (113258899); patatin-like phospholipase domain-containing protein 2: PNPLA2 (113248812); hepatic triacylglycerol lipase: LIPC (113269678); endothelial lipase: LIPG (113253406).
1,2-Diacyl-sn-glycerol <=> Phosphatidate. Phosphatidate + H2O <=> 1,2-Diacyl-sn-glycerol + Orthophosphate (R02239, EC 3.1.3.4). Catalysed by phospholipid phosphatase: PLPP2 (113242688), PLPP3 (113254620), PLPP1 (113255329); phosphatidate phosphatase LPIN: LPIN2 (113253253), LPIN3 (113258611), LPIN1 (113270025); diacylglycerol diphosphate phosphatase / phosphatidate phosphatase: PLPP5 (113262093).
Phosphatidylserine <=> Phosphatidylethanolamine. Phosphatidylserine <=> Phosphatidylethanolamine + CO2 (R02055, EC 4.1.1.65). Catalysed by phosphatidylserine decarboxylase: PISD (113245063).
Phosphatidylethanolamine <=> Phosphatidate. Phosphatidylethanolamine + H2O <=> Ethanolamine + Phosphatidate (R02051, EC 3.1.4.4). Catalysed by phospholipase D1/2: PLD1 (113255060), PLD2 (113271085); phospholipase D3/4: PLD3 (113243570), PLD4 (113267186).
Phosphatidate <=> CDP-diacylglycerol. CTP + Phosphatidate <=> Diphosphate + CDP-diacylglycerol (R01799, EC 2.7.7.41). Catalysed by phosphatidate cytidylyltransferase: CDS2 (113258364), CDS1 (113263190).
Phosphatidylcholine <=> Phosphatidate. Phosphatidylcholine + H2O <=> Phosphatidate + Choline (R01310, EC 3.1.4.4). Catalysed by phospholipase D1/2: PLD1, PLD2; phospholipase D3/4: PLD3, PLD4.
Phosphatidate <=> 1-Acyl-sn-glycerol 3-phosphate. Phosphatidate + CoA <=> 1-Acyl-sn-glycerol 3-phosphate + Acyl-CoA (R02241, EC 2.3.1.51). Catalysed by lysophosphatidate acyltransferase: AGPAT1 (113243756), 113248579, AGPAT2 (113248634); lysocardiolipin and lysophospholipid acyltransferase: LCLAT1 (113240863); lysophospholipid acyltransferase 1/2: MBOAT1 (113264512), MBOAT2 (113269649); lysophosphatidic acid acyltransferase / lysophosphatidylinositol acyltransferase: AGPAT3 (113252880), AGPAT4 (113259630); lysophosphatidiate acyltransferase: AGPAT5 (113262188).
1,2-Diacyl-sn-glycerol <=> Phosphatidate. ATP + 1,2-Diacyl-sn-glycerol <=> ADP + Phosphatidate (R02240, EC 2.7.1.107). Catalysed by diacylglycerol kinase (ATP): DGKQ (113245709), DGKD (113250329), DGKH (113251371), DGKG (113253969), DGKA (113256448), DGKB (113260862), DGKI (113264725), DGKZ (113264988), DGKK (113265962), DGKE (113268844).
Links Triacylglycerol and 1,2-Diacyl-sn-glycerol. Triacylglycerol + CoA <=> 1,2-Diacyl-sn-glycerol + Acyl-CoA (R02251, EC 2.3.1.20). Catalysed by diacylglycerol O-acyltransferase 1: DGAT1 (113247638); diacylglycerol O-acyltransferase 2: DGAT2 (113269335); 2-acylglycerol O-acyltransferase 3: MOGAT3 (113267836).
Phosphatidylcholine <=> (9Z,12Z,15Z)-Octadecatrienoic acid. Phosphatidylcholine + H2O <=> 1-Acyl-sn-glycero-3-phosphocholine + (9Z,12Z,15Z)-Octadecatrienoic acid (R07859, EC 3.1.1.4). Catalysed by secretory phospholipase A2: PLA2G3 (113245052), PLA2G12A (113255558), PLA2G12B (113259166), PLA2G1B (113267116), PLA2G2C (113268224), PLA2G2F (113268619), PLA2G2D (113268620), PLA2G5 (113268621), PLA2G2E (113268622), 113270877, 130542973; phospholipase B1, membrane-associated: PLB1 (113267984); cytosolic phospholipase A2: PLA2G4F (113241915), PLA2G4D (113241916), PLA2G4E (113241996), PLA2G4B (113241998), PLA2G4A (113262763); calcium-independent phospholipase A2: PLA2G6 (113241785); HRAS-like suppressor 3: PLAAT3 (113244202), 113244203.
Phosphatidylcholine <=> (9Z,12Z,15Z)-Octadecatrienoic acid. Phosphatidylcholine + H2O <=> 2-Acyl-sn-glycero-3-phosphocholine + (9Z,12Z,15Z)-Octadecatrienoic acid (R07860, EC 3.1.1.32). Catalysed by HRAS-like suppressor 3: PLAAT3, 113244203.
Phosphatidylethanolamine <=> 1,2-Diacyl-sn-glycerol. Phosphatidylethanolamine + H2O <=> 1,2-Diacyl-sn-glycerol + Ethanolamine phosphate (R02052, EC 3.1.4.62). Catalysed by sphingomyelin synthase / ceramide phosphoethanolamine synthase / phosphatidylethanolamine phospholipase C: SGMS2 (113255540), SGMS1 (113258982); ceramide phosphoethanolamine synthase / phosphatidylethanolamine phospholipase C: SAMD8 (113259204).
Phosphatidylethanolamine <=> Phosphatidyl-N-methylethanolamine. S-Adenosyl-L-methionine + Phosphatidylethanolamine <=> S-Adenosyl-L-homocysteine + Phosphatidyl-N-methylethanolamine (R02056, EC 2.1.1.17). Catalysed by phosphatidylethanolamine/phosphatidyl-N-methylethanolamine N-methyltransferase: PEMT (113271302).
Phosphatidyl-N-methylethanolamine <=> Phosphatidyl-N-dimethylethanolamine. S-Adenosyl-L-methionine + Phosphatidyl-N-methylethanolamine <=> S-Adenosyl-L-homocysteine + Phosphatidyl-N-dimethylethanolamine (R03424, EC 2.1.1.71). Catalysed by phosphatidylethanolamine/phosphatidyl-N-methylethanolamine N-methyltransferase: PEMT.
Phosphatidyl-N-dimethylethanolamine <=> Phosphatidylcholine. S-Adenosyl-L-methionine + Phosphatidyl-N-dimethylethanolamine <=> S-Adenosyl-L-homocysteine + Phosphatidylcholine (R01320, EC 2.1.1.71). Catalysed by phosphatidylethanolamine/phosphatidyl-N-methylethanolamine N-methyltransferase: PEMT.
Phosphatidylethanolamine <=> 1,2-Diacyl-sn-glycerol. CDP-ethanolamine + 1,2-Diacyl-sn-glycerol <=> CMP + Phosphatidylethanolamine (R02057, EC 2.7.8.1). Catalysed by ethanolaminephosphotransferase: SELENOI (113270840); choline/ethanolamine phosphotransferase: CEPT1 (113244896).
Phosphatidylserine <=> Phosphatidylethanolamine. Phosphatidylethanolamine + L-Serine <=> Phosphatidylserine + Ethanolamine (R07376, EC 2.7.8.29). Catalysed by phosphatidylserine synthase 2: PTDSS2 (113249905).
ADP <=> ATP. ATP + NDP <=> ADP + Nucleoside triphosphate (R00331, EC 2.7.4.6). Catalysed by nucleoside-diphosphate kinase: NME3 (113245121), NME4 (113245373), NME6 (113256827), NME7 (113262864), NME2 (113265641), NME1 (113265643); adenylate/nucleoside-diphosphate kinase: AK9 (113264689).
L-Ornithine <=> L-Glutamate 5-semialdehyde. L-Ornithine + 2-Oxoglutarate <=> L-Glutamate 5-semialdehyde + L-Glutamate (R00667, EC 2.6.1.13). Catalysed by ornithine--oxo-acid transaminase: OAT (113252032).
L-Glutamate 5-semialdehyde <=> L-Glutamyl 5-phosphate. L-Glutamate 5-semialdehyde + Orthophosphate + NADP+ <=> L-Glutamyl 5-phosphate + NADPH + H+ (R03313, EC 1.2.1.41). Catalysed by delta-1-pyrroline-5-carboxylate synthetase: ALDH18A1.
L-Ornithine <=> Putrescine. L-Ornithine <=> Putrescine + CO2 (R00670, EC 4.1.1.17). Catalysed by ornithine decarboxylase: 113268382, ODC1 (113269829).
N-Methylputrescine <=> 1-Methylpyrrolinium. N-Methylputrescine + Oxygen + H+ <=> 1-Methylpyrrolinium + Hydrogen peroxide + Ammonia (R04027, EC 1.4.3.21). Catalysed by primary-amine oxidase: AOC2, 113265394, 130541815.
S-Adenosylmethioninamine + Putrescine <=> Spermidine. S-Adenosylmethioninamine + Putrescine <=> 5'-Methylthioadenosine + Spermidine (R01920, EC 2.5.1.16). Catalysed by spermidine synthase: SRM (113270515).
sn-Glycerol 3-phosphate <=> Glycerone phosphate. sn-Glycerol 3-phosphate + NAD+ <=> Glycerone phosphate + NADH + H+ (R00842, EC 1.1.1.8). Catalysed by glycerol-3-phosphate dehydrogenase (NAD+): GPD1L (113253839), GPD1 (113257632).
sn-Glycerol 3-phosphate <=> Glycerone phosphate. sn-Glycerol 3-phosphate + FAD <=> Glycerone phosphate + FADH2 (R00848, EC 1.1.5.3). Catalysed by glycerol-3-phosphate dehydrogenase: GPD2 (113250869).
sn-Glycerol 3-phosphate <=> 1-Acyl-sn-glycerol 3-phosphate. sn-Glycerol 3-phosphate + Acyl-CoA <=> 1-Acyl-sn-glycerol 3-phosphate + CoA (R00851, EC 2.3.1.15). Catalysed by glycerol-3-phosphate O-acyltransferase 1/2: GPAM (113251932), GPAT2 (113268087); glycerol-3-phosphate O-acyltransferase 3/4: GPAT4 (113245549), GPAT3 (113263192).
D-Ribulose 5-phosphate <=> D-Xylulose 5-phosphate (R01529, EC 5.1.3.1). Catalysed by ribulose-phosphate 3-epimerase: RPE (113250510).
4-Hydroxy-3-polyprenylbenzoate <=> 3,4-Dihydroxy-5-polyprenylbenzoate. 4-Hydroxy-3-polyprenylbenzoate + 2 Reduced [2Fe-2S] ferredoxin + Oxygen + 2 H+ <=> 3,4-Dihydroxy-5-polyprenylbenzoate + 2 Oxidized [2Fe-2S] ferredoxin + H2O (R08770, EC 1.14.15.45). Catalysed by 4-hydroxy-3-polyprenylbenzoate 5-hydroxylase / 2-methoxy-6-polyprenylphenol 4-hydroxylase: COQ6 (113270341).
3,4-Dihydroxy-5-polyprenylbenzoate <=> 3-Methoxy-4-hydroxy-5-polyprenylbenzoate. 3,4-Dihydroxy-5-polyprenylbenzoate + S-Adenosyl-L-methionine <=> 3-Methoxy-4-hydroxy-5-polyprenylbenzoate + S-Adenosyl-L-homocysteine (R08771, EC 2.1.1.114). Catalysed by polyprenyldihydroxybenzoate methyltransferase / 3-demethylubiquinol 3-O-methyltransferase: COQ3 (113264805).
3-Methoxy-4-hydroxy-5-polyprenylbenzoate <=> 2-Polyprenyl-6-methoxyphenol. 3-Methoxy-4-hydroxy-5-polyprenylbenzoate <=> 2-Polyprenyl-6-methoxyphenol + CO2 (R08772, EC 4.1.1.130). Catalysed by 4-hydroxy-3-methoxy-5-polyprenylbenzoate decarboxylase: COQ4 (113266464).
2-Polyprenyl-6-methoxyphenol <=> 2-Polyprenyl-6-methoxy-1,4-benzoquinone. 2-Polyprenyl-6-methoxyphenol + Oxygen <=> 2-Polyprenyl-6-methoxy-1,4-benzoquinone + H2O (R08773, EC 1.14.13.-). Catalysed by 4-hydroxy-3-polyprenylbenzoate 5-hydroxylase / 2-methoxy-6-polyprenylphenol 4-hydroxylase: COQ6.
2-Polyprenyl-6-methoxy-1,4-benzoquinone <=> 2-Polyprenyl-3-methyl-6-methoxy-1,4-benzoquinone. 2-Polyprenyl-6-methoxy-1,4-benzoquinone + S-Adenosyl-L-methionine <=> 2-Polyprenyl-3-methyl-6-methoxy-1,4-benzoquinone + S-Adenosyl-L-homocysteine (R08774). Catalysed by 2-methoxy-6-polyprenyl-1,4-benzoquinol methylase: COQ5.
2-Polyprenyl-3-methyl-5-hydroxy-6-methoxy-1,4-benzoquinone <=> Ubiquinone. 2-Polyprenyl-3-methyl-5-hydroxy-6-methoxy-1,4-benzoquinone + S-Adenosyl-L-methionine <=> Ubiquinone + S-Adenosyl-L-homocysteine (R08781, EC 2.1.1.64). Catalysed by polyprenyldihydroxybenzoate methyltransferase / 3-demethylubiquinol 3-O-methyltransferase: COQ3.
D-Fructose 6-phosphate <=> D-Fructose 1,6-bisphosphate. ATP + D-Fructose 6-phosphate <=> ADP + D-Fructose 1,6-bisphosphate (R00756, EC 2.7.1.11). Catalysed by 6-phosphofructokinase 1: PFKP (113241114), PFKL (113252099), PFKM (113257678).
D-Fructose 1,6-bisphosphate <=> Glycerone phosphate + D-Glyceraldehyde 3-phosphate (R01068, EC 4.1.2.13). Catalysed by fructose-bisphosphate aldolase, class I: ALDOB (113260382), ALDOA (113267652), ALDOC (113269035).
D-Glyceraldehyde 3-phosphate <=> Glycerone phosphate (R01015, EC 5.3.1.1). Catalysed by triosephosphate isomerase (TIM): TPI1 (113257956).
D-Glyceraldehyde 3-phosphate <=> 3-Phospho-D-glyceroyl phosphate. D-Glyceraldehyde 3-phosphate + Orthophosphate + NAD+ <=> 3-Phospho-D-glyceroyl phosphate + NADH + H+ (R01061, EC 1.2.1.12). Catalysed by glyceraldehyde 3-phosphate dehydrogenase (phosphorylating): 113241176, 113255572, GAPDH (113257977), 113262110, 130543483; glyceraldehyde-3-phosphate dehydrogenase (phosphorylating), spermatogenic: GAPDHS (113244757).
D-Glyceraldehyde 3-phosphate + D-Fructose 6-phosphate <=> D-Erythrose 4-phosphate + D-Xylulose 5-phosphate. D-Fructose 6-phosphate + D-Glyceraldehyde 3-phosphate <=> D-Erythrose 4-phosphate + D-Xylulose 5-phosphate (R01067, EC 2.2.1.1). Catalysed by transketolase: TKTL2 (113255505), TKT (113256977).
D-Glyceraldehyde 3-phosphate + Sedoheptulose 7-phosphate <=> D-Xylulose 5-phosphate + D-Ribose 5-phosphate. Sedoheptulose 7-phosphate + D-Glyceraldehyde 3-phosphate <=> D-Ribose 5-phosphate + D-Xylulose 5-phosphate (R01641, EC 2.2.1.1). Catalysed by transketolase: TKTL2, TKT.
D-Ribose 5-phosphate <=> 5-Phospho-alpha-D-ribose 1-diphosphate. ATP + D-Ribose 5-phosphate <=> AMP + 5-Phospho-alpha-D-ribose 1-diphosphate (R01049, EC 2.7.6.1). Catalysed by ribose-phosphate pyrophosphokinase: PRPS2 (113240731), PRPS1 (113241229), PRPS1L1 (113266377).
D-Ribose 5-phosphate <=> D-Ribulose 5-phosphate (R01056, EC 5.3.1.6). Catalysed by ribose 5-phosphate isomerase A: RPIA (113242784).
D-Fructose 6-phosphate <=> D-Fructose 1,6-bisphosphate. D-Fructose 1,6-bisphosphate + H2O <=> D-Fructose 6-phosphate + Orthophosphate (R00762, EC 3.1.3.11). Catalysed by fructose-1,6-bisphosphatase I: FBP1 (113269785), FBP2 (113269786).
L-2-Aminoadipate <=> 2-Oxoadipate. L-2-Aminoadipate + 2-Oxoglutarate <=> 2-Oxoadipate + L-Glutamate (R01939, EC 2.6.1.39). Catalysed by kynurenine/2-aminoadipate aminotransferase: AADAT (113245470).
2-Oxoadipate <=> Glutaryl-CoA. 2-Oxoadipate + CoA + NAD+ <=> Glutaryl-CoA + CO2 + NADH + H+ (R01933, EC 1.2.1.-). Catalysed by dihydrolipoyl dehydrogenase: DLD; 2-oxoglutarate dehydrogenase E2 component (dihydrolipoamide succinyltransferase): DLST; 2-oxoadipate dehydrogenase E1 component: DHTKD1 (113241065).
Glutaryl-CoA <=> Crotonoyl-CoA. Glutaryl-CoA + Electron-transferring flavoprotein <=> Crotonoyl-CoA + Reduced electron-transferring flavoprotein + CO2 (R02488, EC 1.3.8.6). Catalysed by glutaryl-CoA dehydrogenase: GCDH (113247205).
L-2-Aminoadipate 6-semialdehyde <=> N6-(L-1,3-Dicarboxypropyl)-L-lysine. N6-(L-1,3-Dicarboxypropyl)-L-lysine + NAD+ + H2O <=> L-Glutamate + L-2-Aminoadipate 6-semialdehyde + NADH + H+ (R02313, EC 1.5.1.9). Catalysed by alpha-aminoadipic semialdehyde synthase: AASS (113263479).
N6-(L-1,3-Dicarboxypropyl)-L-lysine <=> L-Lysine. N6-(L-1,3-Dicarboxypropyl)-L-lysine + NADP+ + H2O <=> L-Lysine + 2-Oxoglutarate + NADPH + H+ (R00716, EC 1.5.1.8). Catalysed by alpha-aminoadipic semialdehyde synthase: AASS.
L-2-Aminoadipate <=> L-2-Aminoadipate 6-semialdehyde. L-2-Aminoadipate 6-semialdehyde + NAD+ + H2O <=> L-2-Aminoadipate + NADH + H+ (R03102, EC 1.2.1.31). Catalysed by aldehyde dehydrogenase family 7 member A1: ALDH7A1.

This pathway is Biosynthesis of secondary metabolites - Ursus arctos (brown bear).
KEGG pathway uah01110
